One subsystem of 1359155.3 (emmamglass/PATHGENN), a genome-scale metabolic model of Anaplasma phagocytophilum str. ApWI1: 9 reactions and 8 genes.
The model file names no subsystems; reactions are grouped by the subsystem or pathway that their identifiers have in BiGG, VMH, KEGG or MetaCyc, so a group may be only a fragment of its pathway.
The model names genes by KEGG entries, such as apd:YYY_04675. These are probably homologs, not this organism's own genes.

reaction | equation | compartment | EC | gene rule | PMID
ATP:pantothenate 4'-phosphotransferase | Pantetheine + ATP <=> Phosphopantetheine + ADP + H+ | cytosol | 2.7.1.33, 2.7.1.34 | apd:YYY_04675 | -
Pantetheine-Phosphate Adenylyltransferase | ATP + Phosphopantetheine => Dephospho-CoA + PPi | cytosol | 2.7.7.3 | apy:YYU_03095 or aph:APH_0650 | -
Dephospho-Coa Kinase | ATP + Dephospho-CoA => ADP + CoA + H+ | cytosol | 2.7.1.24 | aph:APH_0780 | -
[Acyl-carrier-protein] 4'-pantetheine-phosphohydrolase | H2O + ACP <=> apo-ACP + 2 H+ + Phosphopantetheine | cytosol | 3.1.4.14 | str:Sterm_2009 | -
CoA:apo-[acyl-carrier-protein] pantetheinephosphotransferase | apo-ACP + CoA <=> Adenosine 3-5-bisphosphate + ACP | cytosol | 2.7.8.-, 2.7.8.7 | aph:APH_0646 | -
ATP:pantothenate 4'-phosphotransferase | PAN + ATP <=> 4-phosphopantothenate + ADP + H+ | cytosol | 2.7.1.33 | apd:YYY_04675 | -
(R)-4'-Phosphopantothenate:L-Cysteine Ligase | 4-phosphopantothenate + CTP + L-Cysteine => PPi + CMP + 2 H+ + (R)-4'-Phosphopantothenoyl-L-cysteine | cytosol | 6.3.2.5 | aph:APH_0246 | -
N-[(R)-4'-Phosphopantothenoyl]-L-cysteine carboxy-lyase | (R)-4'-Phosphopantothenoyl-L-cysteine + H+ => Phosphopantetheine + CO2 | cytosol | 4.1.1.36 | apd:YYY_06075 | -
ATP:pantothenate 4'-phosphotransferase | N-Pantothenoylcysteine + ATP <=> ADP + H+ + (R)-4'-Phosphopantothenoyl-L-cysteine | cytosol | 2.7.1.33 | apd:YYY_04675 | -

Genes: apd:YYY_06075, apy:YYU_03095, aph:APH_0650, aph:APH_0780, apd:YYY_04675, aph:APH_0246, aph:APH_0646, str:Sterm_2009

Subsystem: Pantothenate and CoA biosynthesis